Cysteine and methionine metabolism in Pseudocoprococcus catus
Subsystem of 116085.174 (emmamglass/ProbioticsAndWomensHealth), a genome-scale metabolic model of Pseudocoprococcus catus. It holds 24 reactions and 41 genes.
The model file names no subsystems; reactions are grouped by the subsystem or pathway that their identifiers have in BiGG, VMH, KEGG or MetaCyc, so a group may be only a fragment of its pathway.
The model names genes by KEGG entries, such as rgn:RGna_09990. These are probably homologs, not this organism's own genes.

reaction | equation | compartment | EC | gene rule | PMID
3-Mercaptolactate:NAD+ oxidoreductase | 3-Mercaptolactate + NAD <=> Mercaptopyruvate + NADH + H+ | cytosol | 1.1.1.27 | rgn:RGna_09990 or rgn:RGna_03720 or cct:CC1_13410 | -
CGT | L-Glutamate + Mercaptopyruvate <=> 2-Oxoglutarate + L-Cysteine | cytosol | 2.6.1.1, 2.6.1.3 | cct:CC1_31980 | -
2-keto-4-methylthiobutyrate transamination | 4-methylthio 2-oxobutyrate + L-Glutamate <=> 2-Oxoglutarate + L-Methionine | cytosol | 2.6.1.5, 2.6.1.57 | mdv:C5Q96_00430 | -
L-Cysteate:2-oxoglutarate aminotransferase | L-Cysteate + 2-Oxoglutarate <=> L-Glutamate + 3-Sulfopyruvate | cytosol | 2.6.1.1 | cct:CC1_31980 | -
3-Sulfino-L-Alanine:2-Oxoglutarate Aminotransferase | 3-Sulfinoalanine + 2-Oxoglutarate <=> 3-Sulfinopyruvate + L-Glutamate | cytosol | 2.6.1.1 | cct:CC1_31980 | -
(R)-2-hydroxyacid:NAD+ oxidoreductase | (2R)-3-Sulfolactate + NAD <=> 3-Sulfopyruvate + NADH + H+ | cytosol | 1.1.1.272, 1.1.1.337 | cct:CC1_29650 | -
5-Methyltetrahydrofolate:L-homocysteine S-methyltransferase | 5-Methyltetrahydrofolate + Homocysteine <=> L-Methionine + Tetrahydrofolate | cytosol | 2.1.1.13 | cct:CC1_34090 or afn:Acfer_1850 or daa:AKL17_2636 | -
Methionine Adenosyltransferase | H2O + ATP + L-Methionine => Phosphate + PPi + S-Adenosyl-L-methionine + H+ | cytosol | 2.5.1.6 | blau:DQQ01_01555 or rgn:RGna_12825 | -
DNA (cytosine-5-)-methyltransferase | DNA cytosine + S-Adenosyl-L-methionine <=> S-Adenosyl-homocysteine + DNA 5-methylcytosine + H+ | cytosol | 2.1.1.37 | ral:Rumal_2514 or rto:RTO_14860 or amij:EQM06_00700 or cly:Celly_0997 or bhy:BHWA1_00699 or sgq:SGLAD_v1c04160 or dsw:QR90_05065 or blau:DQQ01_14690 or byl:A4V09_08995 or pey:EE896_21945 or anr:Ana3638_05625 or bson:S101395_04807 or fpla:A4U99_01540 or lbw:C3V36_08020 | -
S-Adenosyl-L-homocysteine homocysteinylribohydrolase | H2O + S-Adenosyl-homocysteine <=> S-Ribosylhomocysteine + Adenine | cytosol | 3.2.2.9 | cct:CC1_12380 | -
S-Methyl-5'-Thioadenosine:Phosphate S-Methyl-5-Thio-Alpha-D-Ribosyl-Transferase | methylthioribose-1-phosphate + Adenine => 5-Methylthioadenosine + Phosphate | cytosol | 2.4.2.28 | thef:E1B22_09150 | -
Putrescine Aminopropyltransferase | S-Adenosylmethioninamine + Putrescine <=> H+ + 5-Methylthioadenosine + Spermidine | cytosol | 2.5.1.16 | cct:CC1_03130 | -
S-Adenosylmethioninamine:Spermidine 3-Aminopropyltransferase | Spermine + H+ + 5-Methylthioadenosine <=> Spermidine + S-Adenosylmethioninamine | cytosol | 2.5.1.16, 2.5.1.22 | cct:CC1_03130 | -
5'-methylthioadenosine nucleosidase | H2O + 5-Methylthioadenosine <=> 5-Methylthio-D-ribose + Adenine | cytosol | 3.2.2.16, 3.2.2.9 | cct:CC1_12380 | -
S-(5-deoxy-D-ribos-5-yl)-L-homocysteine homocysteine-lyase[(4S)-4,5-dihydroxypentan-2,3-dione-forming] | S-Ribosylhomocysteine => N-(3-Oxododecanoyl)homoserine lactone + Homocysteine | cytosol | 4.4.1.21 | cct:CC1_33550 | -
L-Cysteine Hydrogen-Sulfide-Lyase (Deaminating; Pyruvate-Forming) | H2O + L-Cysteine => H2S + NH3 + Pyruvate + H+ | cytosol | 4.1.99.1, 4.4.1.1, 4.4.1.28 | tta:Theth_1508 or cct:CC1_29210 or mfe:Mefer_1194 | -
L-Cystine L-Cysteine-Lyase (Deaminating) | L-Cystine + H2O <=> Thiocysteine + NH3 + Pyruvate | cytosol | 4.4.1.1, 4.4.1.8 | tta:Theth_1508 or cct:CC1_29210 | -
O-Acetyl-L-Homoserine:Hydrogen Sulfide S-(3-Amino-3-Carboxypropyl)Transferase | H2S + O-Acetyl-L-homoserine => Acetate + Homocysteine | cytosol | 2.5.1.49, 4.2.99.10 | cct:CC1_23990 or cct:CC1_20380 | -
Cysteine Synthase | H2S + O-Acetyl-L-serine => Acetate + L-Cysteine | cytosol | 2.5.1.47, 2.5.1.65 | cct:CC1_25330 | -
Homoserine O-Succinyltransferase | Succinyl-CoA + L-Homoserine => O-Succinyl-L-homoserine + CoA | cytosol | 2.3.1.46 | mef:MSWH1_1771 or cct:CC1_32220 | -
Acetyl-CoA:L-homoserine O-acetyltransferase | Acetyl-CoA + L-Homoserine => O-Acetyl-L-homoserine + CoA | cytosol | 2.3.1.31 | mef:MSWH1_1771 or cct:CC1_32220 | -
Serine Acetyltransferase | L-Serine + Acetyl-CoA <=> O-Acetyl-L-serine + CoA | cytosol | 2.3.1.30 | cct:CC1_29810 or nde:NIDE2398 | -
Beta-cystathionase | (2R)-2-azaniumyl-4-{[(2R)-2-azaniumyl-2-carboxylatoethyl]sulfanyl}butanoate + H2O => Homocysteine + NH3 + Pyruvate | cytosol | 4.4.1.8 | tta:Theth_1508 or cct:CC1_29210 | -
L-Serine hydro-lyase (deaminating) | L-Serine <=> Dehydroalanine + H2O | cytosol | 4.3.1.17 | aoe:Clos_1742 or cace:CACET_c16710 | -

Genes: ral:Rumal_2514, rto:RTO_14860, amij:EQM06_00700, cly:Celly_0997, bhy:BHWA1_00699, sgq:SGLAD_v1c04160, dsw:QR90_05065, blau:DQQ01_14690, byl:A4V09_08995, pey:EE896_21945, anr:Ana3638_05625, bson:S101395_04807, fpla:A4U99_01540, lbw:C3V36_08020, rgn:RGna_09990, rgn:RGna_03720, cct:CC1_13410, mef:MSWH1_1771, cct:CC1_32220, cct:CC1_29810, nde:NIDE2398, tta:Theth_1508, cct:CC1_29210, mfe:Mefer_1194, cct:CC1_29650, cct:CC1_34090, afn:Acfer_1850, daa:AKL17_2636, cct:CC1_23990, cct:CC1_20380, aoe:Clos_1742, cace:CACET_c16710, thef:E1B22_09150, cct:CC1_25330, cct:CC1_33550, blau:DQQ01_01555, rgn:RGna_12825, cct:CC1_03130, mdv:C5Q96_00430, cct:CC1_12380, cct:CC1_31980